One subsystem of AGORA2 Bacillus thuringiensis serovar huazhongensis BGSC 4BD1, a genome-scale metabolic model of Bacillus thuringiensis serovar huazhongensis BGSC 4BD1, version 2.01: 14 reactions and 10 genes.

- Glyceraldehyde 3-phosphate + H+ + Pyruvate -> CO2 + 1-deoxy-D-xylulose 5-phosphate in the cytosol. 1-deoxy-D-xylulose 5-phosphate synthase (EC 4.1.3.37), encoded by 527030.3.5628.peg.
- 1-deoxy-D-xylulose 5-phosphate + H+ + NADPH <-> 2-C-methyl-D-erythritol 4-phosphate + NADP+ in the cytosol. 1-deoxy-D-xylulose reductoisomerase, reversible (EC 1.1.1.267), encoded by BTHUR0011_RS18535 or BTHUR0011_RS15210.
- 2-C-methyl-D-erythritol 4-phosphate + CTP + H+ -> 4-(cytidine 5-diphospho)-2-C-methyl-D-erythritol + Diphosphate in the cytosol. 2-C-methyl-D-erythritol 4-phosphate cytidylyltransferase (EC 2.7.7.60), encoded by BTHUR0011_RS00395.
- 4-(cytidine 5-diphospho)-2-C-methyl-D-erythritol + ATP -> 2-phospho-4-(cytidine 5-diphospho)-2-C-methyl-D-erythritol + ADP + H+ in the cytosol. 4-(cytidine 5-diphospho)-2-C-methyl-D-erythritol kinase (EC 2.7.1.148), encoded by BTHUR0011_RS00270.
- 2-phospho-4-(cytidine 5-diphospho)-2-C-methyl-D-erythritol -> 2-C-methyl-D-erythritol 2,4-cyclodiphosphate + CMP in the cytosol. 2-C-methyl-D-erythritol 2,4-cyclodiphosphate synthase (EC 4.6.1.12), encoded by BTHUR0011_RS00400.
- 2-C-methyl-D-erythritol 2,4-cyclodiphosphate + NADH -> 1-hydroxy-2-methyl-2-(E)-butenyl 4-diphosphate + H2O + NAD+ in the cytosol. 2C-methyl-D-erythritol 2,4 cyclodiphosphate dehydratase (EC 1.17.7.1), encoded by BTHUR0011_RS20285.
- 1-hydroxy-2-methyl-2-(E)-butenyl 4-diphosphate + H+ + NADH -> Dimethylallyl diphosphate + H2O + NAD+ in the cytosol. 1-hydroxy-2-methyl-2-(E)-butenyl 4-diphosphate reductase (dmpp) (EC 1.17.1.2), encoded by BTHUR0011_RS20240.
- 1-hydroxy-2-methyl-2-(E)-butenyl 4-diphosphate + H+ + NADPH <-> Dimethylallyl diphosphate + H2O + NADP+ in the cytosol. 4-hydroxy-3-methylbut-2-enyl diphosphate reductase (NADP), reversible (EC 1.17.1.2), encoded by BTHUR0011_RS20240.
- 1-hydroxy-2-methyl-2-(E)-butenyl 4-diphosphate + H+ + NADH -> H2O + Isopentenyl diphosphate + NAD+ in the cytosol. 1-hydroxy-2-methyl-2-(E)-butenyl 4-diphosphate reductase (ipdp) (EC 1.17.1.2), encoded by BTHUR0011_RS20240.
- 2-trans,6-trans,10-trans-geranylgeranyl diphosphate(3-) + Isopentenyl diphosphate -> all-trans-Pentaprenyl diphosphate + Diphosphate in the cytosol. geranylgeranyltranstransferase (EC 2.5.1.81), encoded by BTHUR0011_RS07095 or BTHUR0011_RS07085.
- Isopentenyl diphosphate + all-trans-Pentaprenyl diphosphate -> all-trans-Hexaprenyl diphosphate + Diphosphate in the cytosol. trans-pentaprenyltranstransferase (EC 2.5.1.90), encoded by BTHUR0011_RS07095 or BTHUR0011_RS07085.
- all-trans-Hexaprenyl diphosphate + Isopentenyl diphosphate -> all-trans-Heptaprenyl diphosphate + Diphosphate in the cytosol. trans-hexaprenyltranstransferase (EC 2.5.1.30), encoded by BTHUR0011_RS07095 and BTHUR0011_RS07085.
- all-trans-Heptaprenyl diphosphate + Isopentenyl diphosphate -> all-trans-Octaprenyl diphosphate + Diphosphate in the cytosol. all-trans-Heptaprenyltransferase (EC 2.5.1.90), no gene assigned.
- 1-hydroxy-2-methyl-2-(E)-butenyl 4-diphosphate + H+ + NADPH -> H2O + Isopentenyl diphosphate + NADP+ in the cytosol. isopentenyl-diphosphateNAD(P)+ oxidoreductase (EC 1.17.1.2), encoded by BTHUR0011_RS20240.

Genes: BTHUR0011_RS00270, BTHUR0011_RS20240, BTHUR0011_RS18535, BTHUR0011_RS15210, 527030.3.5628.peg, BTHUR0011_RS07095, BTHUR0011_RS07085, BTHUR0011_RS20285, BTHUR0011_RS00400, BTHUR0011_RS00395

Subsystem: Terpenoid backbone biosynthesis